Organism: Saccharomyces cerevisiae
Category: Metabolic

Steps:
1. Hydrogen Ion + Glycerone phosphate + NADPH => NADP + Glycerol 3-phosphate
2. (2E)-Hexadecenoyl-CoA + Glycerol 3-phosphate => Coenzyme A + 1-palmitoylglycerol 3-phosphate; catalyst: Glycerol-3-phosphate O-acyltransferase (GPT2, SCT1)
3. Palmityl-CoA + 1-palmitoylglycerol 3-phosphate => Coenzyme A + PA(16:1(11Z)/16:1(11Z)); catalyst: oleoyl-CoA: lysophosphatidate acyltransferase (LOA1, ALE1, TGL4, SLC1, TGL5)
4. Transport: PA(16:1(11Z)/16:1(11Z)) [Mitochondrial Outer Membrane] => PA(16:1(11Z)/16:1(11Z)) [Inner Membrane]; transporter: Ups1/Mdm35p heterodimer (UPS1, MDM35)
5. Transport: PA(16:1(11Z)/16:1(11Z)) [Endoplasmic Reticulum] => PA(16:1(11Z)/16:1(11Z)) [Mitochondrial Outer Membrane]; transporter: ERMES COMPLEX (MMM1, MDM12, MDM10, MDM34)
6. Cytidine triphosphate + Hydrogen Ion + PA(16:1(11Z)/16:1(11Z)) => CDP-DG(16:1(11Z)/16:1(11Z)) + Pyrophosphate; catalyst: Phosphatidate cytidylyltransferase (CDS1, TAM41); EC 2.7.7.41
7. CDP-DG(16:1(11Z)/16:1(11Z)) + Glycerol 3-phosphate => Cytidine monophosphate + Hydrogen Ion + PGP(16:1(11Z)/16:1(11Z)); catalyst: CDP-diacylglycerol--glycerol-3-phosphate 3-phosphatidyltransferase (PGS1); EC 2.7.8.5
8. Water + PGP(16:1(11Z)/16:1(11Z)) => PG(16:1(11Z)/16:1(11Z)) + Phosphate; catalyst: Phosphatidylglycerophosphatase GEP4, mitochondrial (GEP4); EC 3.1.3.27
9. PG(16:1(11Z)/16:1(11Z)) + CDP-DG(18:0/18:1(11Z)) => Cytidine monophosphate + CL(16:1(11Z)/16:1(11Z)/18:0/18:1(11Z)) + Hydrogen Ion; catalyst: Cardiolipin synthase (CMP-forming) (CRD1); EC 2.7.8.41
10. CL(16:1(11Z)/16:1(11Z)/18:0/18:1(11Z)) => CL(16:1(11Z)/16:1(11Z)/18:0/18:1(11Z)) (the change is not specified)
11. CL(16:1(11Z)/16:1(11Z)/18:0/18:1(11Z)) => 1-MLCL(0:0/16:0/16:0/16:0); catalyst: lipase Cldp1 (CENPK1137D_3078)
12. 1-MLCL(0:0/16:0/16:0/16:0) => 2-MLCL(16:0/16:0/16:0/0:0)
13. 2-MLCL(16:0/16:0/16:0/0:0) => 2-MLCL(16:0/16:0/16:0/0:0) (the change is not specified)
14. 2-MLCL(16:0/16:0/16:0/0:0) => CL(16:1(11Z)/16:1(11Z)/18:0/18:1(11Z)); catalyst: transacylase Taz1p (CENPK1137D_1833)

Proteins:
Glycerol-3-phosphate O-acyltransferase 2 (GPT2, P36148); Glycerol-3-phosphate O-acyltransferase 1 (SCT1, P32784); acyl-CoA:lyso-phospholipid acyltransferase (ALE1, Q08548); Probable 1-acyl-sn-glycerol-3-phosphate acyltransferase (SLC1, P33333); Lipase 4 (TGL4, P36165); Lysophosphatidic acid:oleoyl-CoA acyltransferase 1 (LOA1, Q06508); Lipase 5 (TGL5, Q12043); CDP-diacylglycerol--glycerol-3-phosphate 3-phosphatidyltransferase (PGS1, P25578); Phosphatidate cytidylyltransferase, mitochondrial (TAM41, P53230); Phosphatidylglycerophosphatase GEP4, mitochondrial (GEP4, P38812); Protein UPS1, mitochondrial (UPS1, Q05776); Mitochondrial distribution and morphology protein 34 (MDM34, P53083); Phosphatidate cytidylyltransferase (CDS1, P38221); Mitochondrial distribution and morphology protein 35 (MDM35, O60200); Maintenance of mitochondrial morphology protein 1 (MMM1, P41800); Mitochondrial distribution and morphology protein 10 (MDM10, P18409); Mitochondrial distribution and morphology protein 12 (MDM12, Q92328); Cardiolipin synthase (CMP-forming) (CRD1, Q07560); lipase Cldp1 (CENPK1137D_3078, N1P9W4); transacylase Taz1p (CENPK1137D_1833, N1NWI7)

Metabolites:
(2E)-Hexadecenoyl-CoA; 1-MLCL(0:0/16:0/16:0/16:0); 1-palmitoylglycerol 3-phosphate; 2-MLCL(16:0/16:0/16:0/0:0); CDP-DG(16:1(11Z)/16:1(11Z)); CDP-DG(18:0/18:1(11Z)); CL(16:1(11Z)/16:1(11Z)/18:0/18:1(11Z)); Coenzyme A; Cytidine monophosphate; Cytidine triphosphate; Glycerol 3-phosphate; Glycerone phosphate; Hydrogen Ion; NADP; NADPH; PA(16:1(11Z)/16:1(11Z)); PG(16:1(11Z)/16:1(11Z)); PGP(16:1(11Z)/16:1(11Z)); Palmityl-CoA; Phosphate; Pyrophosphate; Water

Description:
The biosynthesis of cardiolipin (CL) begins in the endoplasmic reticulum. Glycerone phosphate interacts with an NADPH resulting in the release of NADP and glycerol 3-phosphate. Glycerol 3-phosphate reacts with glycerol-3-phosphate O-acyltransferase resulting in the release of 1-acyl-sn-glycerol 3-phosphate (lysophosphatidic acid or LysoPA). The resulting compound reacts with an acyl-CoA via lysophosphatidate acyltransferase, resulting in the release of a phosphatidic acid (PA or 1,2-diacyl-sn-glycerol 3-phosphate). Phosphatidic acid is transported to the mitochondrial outer membrane. Once in, it gets transported into the mitochondrial inner membrane. The phosphatidic acid reacts with cytidine triphosphate through a phosphatidate cytidyltransferase resulting in the release of a CDP-diacylglycerol (CDP-DG). The resulting compound reacts with a glycerol 3-phosphate through a CDP-diacylglycerol-glycerol-3-phosphate 3-phosphatidyltransferase resulting in the release of cytidine monophosphate and phosphatidylglycerophosphate (PGP). PGP reacts with phosphatidylglycerophosphatase GEP4 resulting in the release of phosphatidylglycerol (PG). PG reacts with a CDP-DG through a cardiolipin synthase resulting in the release of CL and cytidine monophosphate. Cardiolipin remodelling begins with the removal of an acyl chain to form 1-monolysocardiolipin (1-MLCL) via the lipase Cld1p. This is followed by the enzyme Taz1p transferring an acyl chain from a phospholipid (e.g. phosphatidylcholine) to reform cardiolipin.

References:
PMID 24184646

Pathway: Cardiolipin Biosynthesis CL(16:1(11Z)/16:1(11Z)/18:0/18:1(11Z)) (SMP0011800, PW012658)